Phenylalanine, tyrosine and tryptophan biosynthesis in Flavobacteriaceae bacterium (strain 3519-10)
Subsystem of Path2Models BMID000000141935, a genome-scale metabolic model of Flavobacteriaceae bacterium (strain 3519-10). It holds 29 reactions and 37 genes.
The model assigns no subsystems; reactions are grouped by the KEGG pathway of their KEGG reaction, so a group may be only a fragment of its pathway. Arrows are two-way because the pipeline did not curate directions.

1. L-serine hydro-lyase [adding 1-C-(indol-3-yl)glycerol 3-phosphate; L-tryptophan and glyceraldehyde-3-phosphate-forming], EC 4.2.1.20
   H2O + D-glyceraldehyde 3-phosphate + L-tryptophan zwitterion <-> L-serine + (1S,2R)-1-C-(indol-3-yl)glycerol 3-phosphate(2-)  (intracellular)
   Genes: FIC_01491 or FIC_01492 or MetaCyc_GHFZ_1491_MONOMER or MetaCyc_GHFZ_1492_MONOMER

2. (1S,2R)-1-C-(indol-3-yl)glycerol 3-phosphate D-glyceraldehyde-3-phosphate-lyase, EC 4.1.2.8, 4.2.1.20
   indole + D-glyceraldehyde 3-phosphate <-> (1S,2R)-1-C-(indol-3-yl)glycerol 3-phosphate(2-)  (intracellular)
   Genes: FIC_01491 or MetaCyc_GHFZ_1491_MONOMER

3. 1-(2-Carboxyphenylamino)-1-deoxy-D-ribulose-5-phosphate carboxy-lyase(cyclizing), EC 4.1.1.48
   H(+) + 1-(2-carboxylatophenylamino)-1-deoxy-D-ribulose 5-phosphate(3-) <-> CO(2) + H2O + (1S,2R)-1-C-(indol-3-yl)glycerol 3-phosphate(2-)  (intracellular)
   Genes: FIC_01494 or MetaCyc_GHFZ_1494_MONOMER

4. prephenate hydro-lyase (decarboxylating; phenylpyruvate-forming), EC 1.3.1.12, 4.2.1.51, 4.2.1.91
   H(+) + prephenate <-> CO(2) + H2O + keto-phenylpyruvate  (intracellular)
   Genes: FIC_00531 or MetaCyc_GHFZ_531_MONOMER

5. L-arogenate hydro-lyase (decarboxylating; L-phenylalanine-forming), EC 4.2.1.51, 4.2.1.91
   H(+) + L-arogenate(1-) <-> CO(2) + H2O + L-phenylalanine  (intracellular)
   Genes: FIC_00531

6. Prephenate:NAD+ oxidoreductase(decarboxylating), EC 1.3.1.12, 1.3.1.43, 1.3.1.52
   prephenate + NAD(+) <-> NADH(2-) + CO(2) + 3-(4-hydroxyphenyl)pyruvate  (intracellular)
   Genes: FIC_01470 or MetaCyc_GHFZ_1470_MONOMER

7. L-tyrosine:2-oxoglutarate aminotransferase, EC 2.6.1.1, 2.6.1.5, 2.6.1.57, 2.6.1.9
   2-oxoglutarate + L-tyrosine zwitterion <-> 3-(4-hydroxyphenyl)pyruvate + L-glutamate  (intracellular)
   Genes: FIC_01345 or FIC_01433 or FIC_02175 or FIC_00843

8. Prephenate:NADP+ oxidoreductase(decarboxylating), EC 1.3.1.13, 1.3.1.43
   CO(2) + 3-(4-hydroxyphenyl)pyruvate + NADPH <-> NADP(+) + prephenate  (intracellular)
   Genes: FIC_01470

9. Shikimate:NADP+ 3-oxidoreductase, EC 1.1.1.25, 1.1.1.282
   H(+) + NADPH + 3-Dehydroshikimate <-> NADP(+) + shikimate  (intracellular)
   Genes: FIC_01652 or MetaCyc_GHFZ_1652_MONOMER

10. ATP:shikimate 3-phosphotransferase, EC 2.7.1.71
   H(+) + 3-phosphoshikimate + ADP <-> ATP + shikimate  (intracellular)
   Genes: FIC_00480 or MetaCyc_GHFZ_480_MONOMER

11. Shikimate:pyrroloquinoline-quinone 3-oxidoreductase, EC 1.1.5.8, 1.1.99.25
   3-Dehydroshikimate + pyrroloquinoline quinol(3-) <-> pyrroloquinoline quinone + shikimate  (intracellular)
   Genes: FIC_01652

12. shikimate:NAD+ 3-oxidoreductase, EC 1.1.1.-, 1.1.1.25, 1.1.1.282
   H(+) + NADH(2-) + 3-Dehydroshikimate <-> shikimate + NAD(+)  (intracellular)
   Genes: FIC_01652

13. L-phenylalanine:NAD+ oxidoreductase (deaminating), EC 1.4.1.20, 1.4.1.9
   H2O + NAD(+) + L-phenylalanine <-> H(+) + NADH(2-) + NH4(+) + keto-phenylpyruvate  (intracellular)
   Genes: FIC_00843 or FIC_01345 or FIC_01433 or FIC_02175

14. chorismate pyruvate-lyase (amino-accepting; anthranilate-forming), EC 4.1.3.27
   H(+) + anthranilate + H2O + pyruvate <-> NH4(+) + chorismate(2-)  (intracellular)
   Genes: FIC_01496 or FIC_01497

15. 5-O-(1-Carboxyvinyl)-3-phosphoshikimate phosphate-lyase (chorismate-forming), EC 4.2.3.5
   chorismate(2-) + phosphate <-> 5-O-(1-carboxylatovinyl)-3-phosphonatoshikimate  (intracellular)
   Genes: FIC_00289 or MetaCyc_GHFZ_289_MONOMER

16. Phosphoenolpyruvate:3-phosphoshikimate 5-O-(1-carboxyvinyl)-transferase, EC 2.5.1.19
   3-phosphoshikimate + phosphoenolpyruvate <-> 5-O-(1-carboxylatovinyl)-3-phosphonatoshikimate + phosphate  (intracellular)
   Genes: FIC_02047 or MetaCyc_GHFZ_2047_MONOMER

17. Chorismate pyruvate-lyase (amino-accepting), EC 4.1.3.27
   H(+) + anthranilate + pyruvate + L-glutamate <-> chorismate(2-) + L-glutamine zwitterion  (intracellular)
   Genes: FIC_01496 or FIC_01497 or MetaCyc_GHFZ_1497_MONOMER

18. Chorismate pyruvatemutase, EC 5.4.99.5
   chorismate(2-) <-> prephenate  (intracellular)
   Genes: FIC_01361 or MetaCyc_GHFZ_531_MONOMER

19. L-Phenylalanine:oxygen oxidoreductase (deaminating), EC 1.4.3.2
   H2O + dioxygen + L-phenylalanine <-> NH4(+) + keto-phenylpyruvate + hydrogen peroxide  (intracellular)
   Genes: FIC_00843 or FIC_01345 or FIC_01433 or FIC_02175

20. L-Tyrosine:oxygen oxidoreductase (deaminating), EC 1.4.3.2
   H(+) + H2O + dioxygen + L-tyrosine zwitterion <-> H(+) + NH4(+) + 3-(4-hydroxyphenyl)pyruvate + hydrogen peroxide  (intracellular)
   Genes: FIC_00843 or FIC_01345 or FIC_01433 or FIC_02175

21. L-tyrosine:pyruvate aminotransferase, EC 2.6.1.58
   pyruvate + L-tyrosine zwitterion <-> 3-(4-hydroxyphenyl)pyruvate + L-alanine zwitterion  (intracellular)
   Genes: FIC_00843 or FIC_01345 or FIC_01433 or FIC_02175

22. L-phenylalanine:pyruvate aminotransferase, EC 2.6.1.58
   pyruvate + L-phenylalanine <-> keto-phenylpyruvate + L-alanine zwitterion  (intracellular)
   Genes: FIC_00843 or FIC_01345 or FIC_01433 or FIC_02175

23. L-Phenylalanine:2-oxoglutarate aminotransferase, EC 2.6.1.1, 2.6.1.24, 2.6.1.42, 2.6.1.5, 2.6.1.57, 2.6.1.58, 2.6.1.60, 2.6.1.7, 2.6.1.9
   2-oxoglutarate + L-phenylalanine <-> keto-phenylpyruvate + L-glutamate  (intracellular)
   Genes: FIC_00843 or FIC_01345 or FIC_01433 or FIC_02175 or MetaCyc_GHFZ_1345_MONOMER or MetaCyc_GHFZ_2175_MONOMER

24. L-serine hydro-lyase (adding indole; L-tryptophan-forming), EC 4.2.1.122, 4.2.1.20
   H2O + L-tryptophan zwitterion <-> indole + L-serine  (intracellular)
   Genes: FIC_01492 or FIC_01491 or MetaCyc_GHFZ_1492_MONOMER

25. N-(5-Phospho-D-ribosyl)anthranilate:pyrophosphate phosphoribosyl-transferase, EC 2.4.2.18
   anthranilate + 5-phosphoribosyl diphosphate <-> diphosphate(3-) + N-(5-phosphonato-beta-D-ribosyl)anthranilate  (intracellular)
   Genes: FIC_01495 or MetaCyc_GHFZ_1495_MONOMER

26. N-(5-Phospho-beta-D-ribosyl)anthranilate ketol-isomerase, EC 5.3.1.24
   N-(5-phosphonato-beta-D-ribosyl)anthranilate <-> 1-(2-carboxylatophenylamino)-1-deoxy-D-ribulose 5-phosphate(3-)  (intracellular)
   Genes: FIC_01493 or MetaCyc_GHFZ_1493_MONOMER

27. 3-Dehydroquinate hydro-lyase, EC 4.2.1.10
   H2O + 3-Dehydroshikimate <-> (-)-3-dehydroquinate  (intracellular)
   Genes: FIC_02063 or MetaCyc_GHFZ_2063_MONOMER

28. 2-Dehydro-3-deoxy-D-arabino-heptonate 7-phosphate phosphate-lyase (cyclyzing), EC 4.2.3.4, 4.6.1.3
   (-)-3-dehydroquinate + phosphate <-> 7-phospho-2-dehydro-3-deoxy-D-arabino-heptonate  (intracellular)
   Genes: FIC_00797 or MetaCyc_GHFZ_797_MONOMER

29. Phosphoenolpyruvate:D-erythrose-4-phosphate C-(1-carboxyvinyl)transferase (phosphate hydrolysing, 2-carboxy-2-oxoethyl-forming), EC 2.5.1.54, 4.1.2.15
   H2O + D-erythrose 4-phosphate(2-) + phosphoenolpyruvate <-> 7-phospho-2-dehydro-3-deoxy-D-arabino-heptonate + phosphate  (intracellular)
   Genes: MetaCyc_GHFZ_1361_MONOMER

Genes: FIC_01491, FIC_01492, MetaCyc_GHFZ_1491_MONOMER, MetaCyc_GHFZ_1492_MONOMER, FIC_01345, FIC_01433, FIC_02175, FIC_00843, MetaCyc_GHFZ_1345_MONOMER, MetaCyc_GHFZ_2175_MONOMER, FIC_00289, MetaCyc_GHFZ_289_MONOMER, FIC_01494, MetaCyc_GHFZ_1494_MONOMER, FIC_01493, MetaCyc_GHFZ_1493_MONOMER, FIC_01495, MetaCyc_GHFZ_1495_MONOMER, FIC_01496, FIC_01497, MetaCyc_GHFZ_1497_MONOMER, FIC_01361, MetaCyc_GHFZ_531_MONOMER, FIC_00531, FIC_01470, MetaCyc_GHFZ_1470_MONOMER, FIC_02047, MetaCyc_GHFZ_2047_MONOMER, FIC_00480, MetaCyc_GHFZ_480_MONOMER, FIC_01652, MetaCyc_GHFZ_1652_MONOMER, FIC_02063, MetaCyc_GHFZ_2063_MONOMER, FIC_00797, MetaCyc_GHFZ_797_MONOMER, MetaCyc_GHFZ_1361_MONOMER